One subsystem of AGORA 1.03 Clostridium botulinum A str. ATCC 19397, a genome-scale metabolic model of Clostridium botulinum A str. ATCC 19397: 14 reactions and 10 genes.

- Glyceraldehyde 3-phosphate + H+ + pyruvate → CO2 + 1-deoxy-D-xylulose 5-phosphate in the cytosol. 1-deoxy-D-xylulose 5-phosphate synthase (EC 2.2.1.7), encoded by 441770.4.peg.1694.
- 1-deoxy-D-xylulose 5-phosphate + H+ + NADPH ⇌ 2-C-methyl-D-erythritol 4-phosphate + NADP+ in the cytosol. 1-deoxy-D-xylulose reductoisomerase, reversible, encoded by g.1488.peg.1779.
- 2-C-methyl-D-erythritol 4-phosphate + CTP + H+ → 4-(cytidine 5-diphospho)-2-C-methyl-D-erythritol + Diphosphate in the cytosol. 2-C-methyl-D-erythritol 4-phosphate cytidylyltransferase (EC 2.7.7.60), encoded by g.1488.peg.2065.
- 4-(cytidine 5-diphospho)-2-C-methyl-D-erythritol + ATP → 2-phospho-4-(cytidine 5-diphospho)-2-C-methyl-D-erythritol + ADP + H+ in the cytosol. 4-(cytidine 5-diphospho)-2-C-methyl-D-erythritol kinase (EC 2.7.1.148), encoded by g.1488.peg.491.
- 2-phospho-4-(cytidine 5-diphospho)-2-C-methyl-D-erythritol → 2-C-methyl-D-erythritol 2,4-cyclodiphosphate + CMP in the cytosol. 2-C-methyl-D-erythritol 2,4-cyclodiphosphate synthase (EC 4.6.1.12), encoded by g.1488.peg.3424.
- 2-C-methyl-D-erythritol 2,4-cyclodiphosphate + NADH → 1-hydroxy-2-methyl-2-(E)-butenyl 4-diphosphate + H2O + NAD+ in the cytosol. 2C-methyl-D-erythritol 2,4 cyclodiphosphate dehydratase, encoded by g.1488.peg.1611.
- 1-hydroxy-2-methyl-2-(E)-butenyl 4-diphosphate + H+ + NADH → Dimethylallyl diphosphate + H2O + NAD+ in the cytosol. 1-hydroxy-2-methyl-2-(E)-butenyl 4-diphosphate reductase (dmpp) (EC 1.17.1.2), encoded by g.1488.peg.831.
- 1-hydroxy-2-methyl-2-(E)-butenyl 4-diphosphate + H+ + NADPH ⇌ Dimethylallyl diphosphate + H2O + NADP+ in the cytosol. 4-hydroxy-3-methylbut-2-enyl diphosphate reductase (NADP), reversible, encoded by g.1488.peg.831.
- 1-hydroxy-2-methyl-2-(E)-butenyl 4-diphosphate + H+ + NADH → H2O + Isopentenyl diphosphate + NAD+ in the cytosol. 1-hydroxy-2-methyl-2-(E)-butenyl 4-diphosphate reductase (ipdp) (EC 1.17.1.2), encoded by g.1488.peg.831.
- 2-trans,6-trans,10-trans-geranylgeranyl diphosphate(3-) + Isopentenyl diphosphate → all-trans-Pentaprenyl diphosphate + Diphosphate in the cytosol. geranylgeranyltranstransferase (EC 2.5.1.81), encoded by ((g.1488.peg.44 or g.1488.peg.343)) or ((g.1488.peg.2666)).
- Isopentenyl diphosphate + all-trans-Pentaprenyl diphosphate → all-trans-Hexaprenyl diphosphate + Diphosphate in the cytosol. trans-pentaprenyltranstransferase (EC 2.5.1.-), encoded by ((g.1488.peg.343 or g.1488.peg.44)) or ((g.1488.peg.2666)).
- all-trans-Hexaprenyl diphosphate + Isopentenyl diphosphate → all-trans-Heptaprenyl diphosphate + Diphosphate in the cytosol. trans-hexaprenyltranstransferase (EC 2.5.1.-), encoded by ((g.1488.peg.44 or g.1488.peg.343)) or ((g.1488.peg.2666)).
- all-trans-Heptaprenyl diphosphate + Isopentenyl diphosphate → all-trans-Octaprenyl diphosphate + Diphosphate in the cytosol. all-trans-Heptaprenyltransferase, encoded by g.1488.peg.44 or g.1488.peg.343.
- 1-hydroxy-2-methyl-2-(E)-butenyl 4-diphosphate + H+ + NADPH → H2O + Isopentenyl diphosphate + NADP+ in the cytosol. isopentenyl-diphosphateNAD(P)+ oxidoreductase, encoded by g.1488.peg.831.

Genes: g.1488.peg.491, g.1488.peg.831, g.1488.peg.1779, 441770.4.peg.1694, g.1488.peg.44, g.1488.peg.343, g.1488.peg.2666, g.1488.peg.1611, g.1488.peg.3424, g.1488.peg.2065

Subsystem: Terpenoid backbone biosynthesis